Lipopolysaccharide biosynthesis in Enterobacter kobei
Subsystem of 208224.0 (lanl/friendlyNets), a genome-scale metabolic model of Enterobacter kobei. It holds 19 reactions and 20 genes.
The model file names no subsystems; reactions are grouped by the subsystem or pathway that their identifiers have in BiGG, VMH, KEGG or MetaCyc, so a group may be only a fragment of its pathway.

1. phosphoenolpyruvate:D-arabinose-5-phosphate C-(1-carboxyvinyl)transferase (phosphate-hydrolysing, 2-carboxy-2-oxoethyl-forming) (rxn02331_c0), EC 2.5.1.55, 4.1.2.16
   H2O + Phosphoenolpyruvate + D-Arabinose5-phosphate => 3-Deoxy-D-manno-octulosonate8-phosphate + Phosphate  (cytosol)
   Genes: kdsA

2. 3-Deoxy-D-manno-octulosonate-8-phosphate 8-phosphohydrolase (rxn02404_c0), EC 3.1.3.45
   H2O + 3-Deoxy-D-manno-octulosonate8-phosphate => KDO + Phosphate  (cytosol)
   Genes: WP_014885392.1

3. CTP:3-deoxy-D-manno-octulosonate cytidylyltransferase (rxn02405_c0), EC 2.7.7.38
   CTP + KDO => CMP-KDO + PPi + H+  (cytosol)
   Genes: kdsB

4. CMP-3-deoxy-D-manno-oct-2-ulosonate:(KDO)-lipid IVA 3-deoxy-D-manno-oct-2-ulosonate transferase (rxn03439_c0), EC 2.4.99.13
   KDO-lipid IV(A) + CMP-KDO <=> CMP + H+ + kdo2-lipid iva  (cytosol)
   Genes: waaA

5. Endotoxin Synthesis (lauroyl transferase) (rxn06865_c0), EC 2.3.1.-, 2.3.1.241
   kdo2-lipid iva + Dodecanoyl-ACP => Lauroyl-KDO2-lipid IV(A) + ACP  (cytosol)
   Genes: WP_023337344.1 or WP_023332678.1

6. Endotoxin Synthesis (myristoyl transferase) (rxn06848_c0), EC 2.3.1.-
   Lauroyl-KDO2-lipid IV(A) + Myristoyl-ACP => kdo2-lipid a + ACP  (cytosol)
   Genes: WP_023330719.1

7. CMP-3-deoxy-D-manno-oct-2-ulosonate:lipid IVA 3-deoxy-D-manno-oct-2-ulosonate transferase (rxn03182_c0), EC 2.4.99.12
   CMP-KDO + Lipid IV(A) <=> CMP + H+ + KDO-lipid IV(A)  (cytosol)
   Genes: waaA

8. D-glycero-beta-D-manno-heptose-7-phosphate aldose-ketose-isomerase (rxn03917_c0), EC 5.3.1.28
   Sedoheptulose7-phosphate <=> D-Glycero-D-manno-heptose7-phosphate  (cytosol)
   Genes: WP_010427884.1

9. ATP:D-glycero-beta-D-manno-heptose 7-phosphate 1-phosphotransferase (rxn03918_c0), EC 2.7.1.167
   D-Glycero-D-manno-heptose7-phosphate + ATP => D-Glycero-D-manno-heptose1-7-bisphosphate + ADP + H+  (cytosol)
   Genes: WP_023337812.1 or WP_023337812.1

10. D-glycero-beta-D-manno-heptose 1,7-bisphosphate 7-phosphohydrolase (rxn03919_c0), EC 3.1.3.82
   H2O + D-Glycero-D-manno-heptose1-7-bisphosphate => D-Glycero-D-manno-heptose1-phosphate + Phosphate  (cytosol)
   Genes: gmhB

11. ATP:D-glycero-beta-D-manno-heptose 1-phosphate adenylyltransferase (rxn03916_c0), EC 2.7.7.70
   ATP + D-Glycero-D-manno-heptose1-phosphate => ADP-D-glycero-D-manno-heptose + PPi  (cytosol)
   Genes: WP_023337812.1 or WP_023337812.1

12. ADP-D-glycero-D-manno-heptose 6-epimerase (rxn03511_c0), EC 5.1.3.20
   ADP-D-glycero-D-manno-heptose <=> ADP-L-glycero-D-manno-heptose  (cytosol)
   Genes: rfaD

13. (R)-3-Hydroxytetradecanoly-[acyl-carrier-protein]:UDP-N-acetyl-glucosamine 3-O-(3-hydroxytetradecanoyl)transferase (rxn06729_c0), EC 2.3.1.129
   UDP-N-acetylglucosamine + H+ + HMA => UDP-3-O-(beta-hydroxymyristoyl)-N-acetylglucosamine + ACP  (cytosol)
   Genes: acpP or lpxA

14. UDP-3-O-[(3R)-3-hydroxymyristoyl]-N-acetylglucosamine amidohydrolase (rxn03146_c0), EC 3.5.1.108
   UDP-3-O-(beta-hydroxymyristoyl)-N-acetylglucosamine + H2O <=> Acetate + UDP-3-O-(beta-hydroxymyristoyl)-D-glucosamine  (cytosol)
   Genes: WP_270094245.1 or WP_258314992.1 or lpxC

15. (3R)-3-hydroxymyristoyl-[acyl-carrier protein]:UDP-3-O-[(3R)-3-hydroxymyristoyl]-alpha-D-glucosamine N-acetyltransferase (rxn06723_c0), EC 2.3.1.191
   UDP-3-O-(beta-hydroxymyristoyl)-D-glucosamine + HMA => UDP-2,3-bis(3-hydroxytetradecanoyl)glucosamine + ACP  (cytosol)
   Genes: WP_023332132.1

16. UDP-2,3-bis(3-hydroxytetradecanoyl)glucosamine:2,3-bis-(3-hydroxytetradecanoyl)-alpha-D-glucosaminyl-1-phosphate 2,3-bis(3-hydroxytetradecanoyl)-glucosaminyltransferase (rxn03159_c0), EC 2.4.1.182
   UDP-2,3-bis(3-hydroxytetradecanoyl)glucosamine + Lipid X <=> UDP + Lipid A disaccharide  (cytosol)
   Genes: WP_023332133.1

17. ATP:2,3,2',3'-tetrakis(3-hydroxytetradecanoyl)-D-glucosaminyl-beta-D-1,6-glucosaminyl-alpha-phosphate 4-O'-phosphotransferase (rxn03181_c0), EC 2.7.1.130
   Lipid A disaccharide + ATP => Lipid IV(A) + ADP + H+  (cytosol)
   Genes: WP_014883221.1

18. UDP-2,3-bis[(3R)-3-hydroxymyristoyl]-alpha-D-glucosamine 2,3-bis[(3R)-3-hydroxymyristoyl]-beta-D-glucosaminyl 1-phosphate phosphohydrolase (rxn03130_c0), EC 3.6.1.54
   H2O + UDP-2,3-bis(3-hydroxytetradecanoyl)glucosamine => 2 H+ + UMP + Lipid X  (cytosol)
   Genes: WP_023336838.1

19. D-glycero-alpha-D-manno-heptose 7-phosphate aldose-ketose-isomerase (rxn16611_c0), EC 5.3.1.28
   Sedoheptulose7-phosphate <=> (5R)-5-[(1R)-1-hydroxy-2-(phosphonatooxy)ethyl]-alpha-D-lyxopyranose  (cytosol)
   Genes: WP_010427884.1

Genes: WP_014883221.1, kdsA, WP_023337812.1, WP_014885392.1, gmhB, WP_023332133.1, WP_023330719.1, WP_023332132.1, WP_010427884.1, WP_270094245.1, WP_258314992.1, lpxC, kdsB, WP_023337344.1, WP_023332678.1, waaA, acpP, lpxA, WP_023336838.1, rfaD